Sulfur metabolism in Campylobacter fetus subsp. testudinum
Subsystem of 1507806.50 (emmamglass/PATHGENN), a genome-scale metabolic model of Campylobacter fetus subsp. testudinum. It holds 5 reactions and 7 genes.
The model file names no subsystems; reactions are grouped by the subsystem or pathway that their identifiers have in BiGG, VMH, KEGG or MetaCyc, so a group may be only a fragment of its pathway.
The model names genes by KEGG entries, such as pam:PANA_1376. These are probably homologs, not this organism's own genes.

- Alkanesulfonate + O2 + FMNH2 <-> FMN + RCHO + H2O + Sulfite in the cytosol. alkanesulfonate, reduced-FMN:oxygen oxidoreductase (EC 1.14.14.5), encoded by pam:PANA_1376 or arh:AHiyo8_35660.
- 6 H+ + Sulfite + 6 Reducedferredoxin <-> 3 H2O + H2S + 6 Oxidizedferredoxin in the cytosol. Sulfite Reductase (Ferredoxin) (EC 1.8.7.1), encoded by ppn:Palpr_1617.
- 2 Cytochrome c3+ + H2S <-> S + H+ + 2 Cytochrome c2+ in the cytosol. hydrogen-sulfide:flavocytochrome c oxidoreductase (EC 1.8.2.3), encoded by mno:Mnod_4567.
- Methyl sulfide + H2O + mql7 <-> DMSO + Menaquinol in the cytosol. dimethyl sulfide:menaquinone oxidoreductase (EC 1.8.5.3), encoded by puf:UFO1_2838 or loki:Lokiarch_16140.
- H2O + 3-phosphoadenylylsulfate -> Phosphate + APS in the cytosol. 3'-Phospho-5'-Adenylyl Sulfate 3'-Phosphohydrolase (EC 3.1.3.7), encoded by camp:CFT03427_0189.